# Biosynthesis of nucleotide sugars - Sander vitreus (walleye)
KEGG pathway svit01250
Organism: Sander vitreus (walleye) (Eukaryotes > Animals > Fishes > other Teleostei)
Derived from the reference map by orthology, which does not show that the pathway is active here.
Only part of this genome's gene assignments is listed here.
Class: Pathway map

UDP-Glc biosynthesis, Glc => UDP-Glc (module M00549, complete in this genome):
1. alpha-D-Glucose => alpha-D-Glucose 6-phosphate. ATP + alpha-D-Glucose <=> ADP + alpha-D-Glucose 6-phosphate (R01786, EC 2.7.1.2). Catalysed by glucokinase: gck (144517662).
2. alpha-D-Glucose 6-phosphate => D-Glucose 1-phosphate. D-Glucose 1-phosphate <=> alpha-D-Glucose 6-phosphate (R00959, EC 5.4.2.2). Catalysed by phosphoglucomutase: pgm1 (144523159), 144526444.
3. D-Glucose 1-phosphate => UDP-glucose. Reaction R00289.

CMP-Neu5Ac/Neu5Gc biosynthesis, animals, UDP-GlcNAc => CMP-Neu5Ac => CMP-Neu5Gc (module M00955, partly present):
1. UDP-N-acetyl-alpha-D-glucosamine => N-Acetyl-D-mannosamine. UDP-N-acetyl-alpha-D-glucosamine + H2O <=> N-Acetyl-D-mannosamine + UDP (R00414, EC 3.2.1.183). Catalysed by bifunctional UDP-N-acetylglucosamine 2-epimerase / N-acetylmannosamine kinase: gne (144536119).
2. N-Acetyl-D-mannosamine => N-Acetyl-D-mannosamine 6-phosphate. ATP + N-Acetyl-D-mannosamine <=> ADP + N-Acetyl-D-mannosamine 6-phosphate (R02705, EC 2.7.1.60). Catalysed by bifunctional UDP-N-acetylglucosamine 2-epimerase / N-acetylmannosamine kinase: gne.
3. N-Acetyl-D-mannosamine 6-phosphate => N-Acetylneuraminate 9-phosphate. N-Acetylneuraminate 9-phosphate + Orthophosphate <=> N-Acetyl-D-mannosamine 6-phosphate + Phosphoenolpyruvate + H2O (R04435, EC 2.5.1.56, 2.5.1.57). Catalysed by sialic acid synthase: nansa (144536103).
4. N-Acetylneuraminate 9-phosphate => N-Acetylneuraminate. Reaction R01805.
5. N-Acetylneuraminate <=> CMP-N-acetylneuraminate. Reaction R01117.
6. CMP-N-acetylneuraminate <=> CMP-N-glycoloylneuraminate. CMP-N-acetylneuraminate + 2 Ferrocytochrome b5 + Oxygen + 2 H+ <=> CMP-N-glycoloylneuraminate + 2 Ferricytochrome b5 + H2O (R01115, EC 1.14.18.2). Catalysed by CMP-N-acetylneuraminate monooxygenase: cmah (144512389).

UDP-GlcNAc biosynthesis, eukaryotes, Fru-6P => UDP-GlcNAc (module M00892, partly present):
1. D-Fructose 6-phosphate => D-Glucosamine 6-phosphate. L-Glutamine + D-Fructose 6-phosphate <=> L-Glutamate + D-Glucosamine 6-phosphate (R00768, EC 2.6.1.16). Catalysed by glutamine---fructose-6-phosphate transaminase (isomerizing): gfpt1 (144518718), gfpt2 (144524471).
2. D-Glucosamine 6-phosphate => N-Acetyl-D-glucosamine 6-phosphate. Acetyl-CoA + D-Glucosamine 6-phosphate <=> CoA + N-Acetyl-D-glucosamine 6-phosphate (R02058, EC 2.3.1.4). Catalysed by glucosamine-phosphate N-acetyltransferase: gnpnat1 (144518957).
3. N-Acetyl-D-glucosamine 6-phosphate => N-Acetyl-alpha-D-glucosamine 1-phosphate. Reaction R08193.
4. N-Acetyl-alpha-D-glucosamine 1-phosphate => UDP-N-acetyl-alpha-D-glucosamine. UTP + N-Acetyl-alpha-D-glucosamine 1-phosphate <=> Diphosphate + UDP-N-acetyl-alpha-D-glucosamine (R00416, EC 2.7.7.23). Catalysed by UDP-N-acetylglucosamine/UDP-N-acetylgalactosamine diphosphorylase: uap1 (144523642).

Further reactions:
* dTDP-glucose => dTDP-4-oxo-6-deoxy-D-glucose. dTDP-glucose <=> dTDP-4-oxo-6-deoxy-D-glucose + H2O (R06513, EC 4.2.1.46). Catalysed by dTDP-glucose 4,6-dehydratase: tgds (144512678).
* D-Mannose 6-phosphate <=> D-Mannose 1-phosphate (R01818, EC 5.4.2.8). Catalysed by phosphomannomutase: pmm2 (144528451), pmm1 (144529873).
* GDP-mannose => GDP-4-dehydro-6-deoxy-D-mannose. GDP-mannose <=> GDP-4-dehydro-6-deoxy-D-mannose + H2O (R00888, EC 4.2.1.47). Catalysed by GDPmannose 4,6-dehydratase: gmds (144523063).
* N-Acetyl-alpha-D-galactosamine 1-phosphate => UDP-N-acetyl-D-galactosamine. UTP + N-Acetyl-alpha-D-galactosamine 1-phosphate <=> Diphosphate + UDP-N-acetyl-D-galactosamine (R10183, EC 2.7.7.83). Catalysed by UDP-N-acetylglucosamine/UDP-N-acetylgalactosamine diphosphorylase: uap1.
* D-Mannose 6-phosphate => 3-Deoxy-D-glycero-D-galacto-non-2-ulopyranosonate 9-phosphate. Phosphoenolpyruvate + D-Mannose 6-phosphate + H2O <=> 3-Deoxy-D-glycero-D-galacto-non-2-ulopyranosonate 9-phosphate + Orthophosphate (R11439, EC 2.5.1.132). Catalysed by sialic acid synthase: nansa.
* UDP-glucose => UDP-glucuronate. UDP-glucose + H2O + 2 NAD+ <=> UDP-glucuronate + 2 NADH + 2 H+ (R00286, EC 1.1.1.22). Catalysed by UDPglucose 6-dehydrogenase: ugdh (144524075).
* D-Glucuronate => D-Glucuronate 1-phosphate. ATP + D-Glucuronate <=> ADP + D-Glucuronate 1-phosphate (R01476, EC 2.7.1.43). Catalysed by glucuronokinase: gkup (144515746).
* UDP-glucose <=> UDP-alpha-D-galactose (R00291, EC 5.1.3.2). Catalysed by UDP-glucose 4-epimerase: gale (144535465).
* N-Acetyl-D-galactosamine => N-Acetyl-alpha-D-galactosamine 1-phosphate. N-Acetyl-D-galactosamine + ATP <=> N-Acetyl-alpha-D-galactosamine 1-phosphate + ADP (R08967, EC 2.7.1.157). Catalysed by N-acetylgalactosamine kinase: galk2 (144522279).

Modules complete in this genome:
* UDP-Glc biosynthesis, Glc => UDP-Glc (M00549)
* UDP-GlcNAc biosynthesis, GlcNAc => UDP-GlcNAc (M01003)
* GDP-Man biosynthesis, Man => GDP-Man (M01015)
* GDP-Man biosynthesis, Fru-6P => GDP-Man (M01000)
